Lactobacillus plantarum strain RI-507 (Tjmoutinho/Lactobacillus): Methane metabolism
Organism: Lactiplantibacillus plantarum
3 reactions and 5 genes.
The model file names no subsystems; reactions are grouped by the subsystem or pathway that their identifiers have in BiGG, VMH, KEGG or MetaCyc, so a group may be only a fragment of its pathway.

1. ATP:D-fructose-6-phosphate 1-phosphotransferase (rxn00545_c), EC 2.7.1.11
   ATP + D-fructose-6-phosphate ⇌ ADP + H+ + D-fructose-1,6-bisphosphate  (cytosol)
   Genes: 1590_._372_._peg_._2754 or (1590_._372_._peg_._1978 or 1590_._372_._peg_._3451)

2. D-Fructose-1,6-bisphosphate 1-phosphohydrolase (rxn00549_c), EC 3.1.3.11
   H2O + D-fructose-1,6-bisphosphate → Phosphate + D-fructose-6-phosphate  (cytosol)
   Genes: 1590_._372_._peg_._2892

3. D-fructose-1,6-bisphosphate D-glyceraldehyde-3-phosphate-lyase (glycerone-phosphate-forming) (rxn00786_c), EC 4.1.2.13
   D-fructose-1,6-bisphosphate ⇌ Glycerone-phosphate + Glyceraldehyde3-phosphate  (cytosol)
   Genes: 1590_._372_._peg_._3281